Model Exported from COBRA Toolbox (hongzhonglu/yeast_GEM_multi_omics_analysis), a genome-scale metabolic model of Saccharomyces cerevisiae S288C: subsystems with one or two reactions

Biotin metabolism
- H+ + L-alanine + pimeloyl-CoA => 8-amino-7-oxononanoate + CO2 + CoA in the cytoplasm. 8-amino-7-oxononanoate synthase, no gene assigned. model.S(601,77) curated (PR #222)
- dethiobiotin + polysulphur <=> biotin + 2 H+ in the cytoplasm. biotin synthase, encoded by BIO2 [YGR286C].

Butanoate metabolism
- 2 acetaldehyde => (R)-acetoin in the cytoplasm. acetaldehyde condensation, encoded by PDC6 [YGR087C] or PDC1 [YLR044C] or PDC5 [YLR134W].
- ATP + CoA + acetoacetate => acetoacetyl-CoA + AMP + diphosphate in the cytoplasm. Acetoacetate:CoA ligase (AMP-forming), no gene assigned.

Fatty acid degradation
- 2 acetyl-CoA <=> acetoacetyl-CoA + CoA in the cytoplasm. acetyl-CoA C-acetyltransferase, encoded by ERG10 [YPL028W].
- 2 acetyl-CoA <=> acetoacetyl-CoA + CoA in the cytoplasm. acetyl-CoA C-acetyltransferase, encoded by ERG10 [YPL028W].

Glycosylphosphatidylinositol (gpi)-anchor biosynthesis
- 6-O-[alpha-D-mannosyl-(1->4)-alpha-D-glucosaminyl]-O-acyl-1-phosphatidyl-1D-myo-inositol + phosphatidylethanolamine backbone <=> 6-O-{2-O-[(2-aminoethyl)phosphoryl]-alpha-D-mannosyl-(1->4)-alpha-D-glucosaminyl}-O-acyl-1-phosphatidyl-1D-myo-inositol in the cytoplasm. GPI-anchor assembly, step 6, encoded by MCD4 [YKL165C].
- 6-O-{alpha-D-mannosyl-(1->2)-alpha-D-mannosyl-(1->6)-2-O-[(2-aminoethyl)phosphoryl]-alpha-D-mannosyl-(1->4)-alpha-D-glucosaminyl}-O-acyl-1-phosphatidyl-1D-myo-inositol + phosphatidylethanolamine backbone <=> 6-[6-(2-aminoethylphosphoryl)-alpha-mannosyl-(1->6)-2-(2-aminoethylphosphoryl)-alpha-mannosyl-(1->6)-alpha-2-(2-aminoethylphosphoryl)mannosyl-(1->4)-alpha-glucosaminyl]-O-acyl-1-phosphatidyl-1D-myo-inositol + diglyceride backbone in the cytoplasm. GPI-anchor assembly, step 9, encoded by GPI11 [YDR302W] or GPI13 [YLL031C].

Transport [e, ce]
- zymosterol (s_1571) <=> zymosterol (s_1568) in the cytoplasm. zymosterol transport, encoded by PDR11 [YIL013C] or AUS1 [YOR011W].

Propanoate metabolism
- dihydroxyacetone phosphate => methylglyoxal + phosphate in the cytoplasm. methylglyoxal synthase, no gene assigned.

Vitamin b6 metabolism
- H2O + pyridoxamine 5'-phosphate => phosphate + pyridoxamine in the cytoplasm. pyridoxamine phosphatase, no gene assigned.
- NADP(+) + pyridoxine <=> H+ + NADPH + pyridoxal in the cytoplasm. Pyridoxine:NADP+ 4-oxidoreductase, encoded by YPR127W. added after new annotation (PR #142)

Superoxide metabolism
- 2 H+ + 2 superoxide => hydrogen peroxide + oxygen in the cytoplasm. superoxide:superoxide oxidoreductase, encoded by SOD2 [YHR008C]. added after new annotation (PR #142) | rxnDirection curated (PR #227)
- 2 H+ + 2 superoxide => hydrogen peroxide + oxygen in the cytoplasm. superoxide:superoxide oxidoreductase, encoded by SOD1 [YJR104C]. added after new annotation (PR #142) | rxnDirection curated (PR #227)

Transport [m, v]
- Zn(2+) (s_4026) <=> Zn(2+) (s_4027) in the cytoplasm. Zinc transporter YKE4, encoded by ZRC1 [YMR243C] or COT1 [YOR316C]. added after new annotation (PR #142)

Other
- NADP(+) + (S)-benzoin <=> H+ + NADPH + benzil in the cytoplasm. Benzil reductase ((S)-benzoin forming) IRC24 (EC 1.1.1.320) (Increased recombination centers protein 24), encoded by IRC24 [YIR036C]. added after new annotation (PR #142)

Lipoic acid metabolism
- 2 S-adenosyl-L-methionine + Protein N6-(octanoyl)lysine + 2 Sulfur donor <=> 2 L-methionine + Protein N6-(lipoyl)lysine + 2 5'-Deoxyadenosine in the cytoplasm. protein N6-(octanoyl)lysine:sulfur sulfurtransferase, encoded by LIP5 [YOR196C]. added after new annotation (PR #142)
- octanoyl-ACP + 2 S-adenosyl-L-methionine + 2 Sulfur donor <=> 2 L-methionine + Lipoyl-[acp] + 2 5'-Deoxyadenosine in the cytoplasm. octanoyl-[acp]:sulfur sulfurtransferase, encoded by LIP5 [YOR196C]. added after new annotation (PR #142)

Taurine and hypotaurine metabolism
- H2O + cysteamine S-phosphate => phosphate + cysteamine in the cytoplasm. alkaline phosphatase, no gene assigned.
- oxygen + cysteamine => H+ + hypotaurine in the cytoplasm. Cysteamine:oxygen oxidoreductase, no gene assigned.